OptFlux repository model iJO1366: Glutamate Metabolism
Organism: Escherichia coli str. K-12 substr. MG1655
6 reactions and 11 genes.

- L-Glutamine + H2O => L-Glutamate + Ammonium in the periplasm. glutaminase (EC 3.5.1.2), encoded by ansB [b2957].
- ATP + L-Glutamate + Ammonium => ADP + L-Glutamine + H+ + Phosphate in the cytoplasm. glutamine synthetase (EC 6.3.1.2), encoded by glnA [b3870] or puuA [b1297].
- L-Glutamine + H2O => L-Glutamate + Ammonium in the cytoplasm. glutaminase (EC 3.5.1.2), encoded by pabB [b1812] or glsA [b0485] or glsB [b1524].
- L-Glutamate + H+ => 4-Aminobutanoate + CO2 in the cytoplasm. Glutamate Decarboxylase (EC 4.1.1.15), encoded by gadA [b3517] or gadB [b1493].
- L-Glutamate + H2O + NADP+ <=> 2-Oxoglutarate + H+ + NADPH + Ammonium in the cytoplasm. glutamate dehydrogenase (NADP) (EC 1.4.1.4), encoded by gdhA [b1761].
- 2-Oxoglutarate + L-Glutamine + H+ + NADPH => 2 L-Glutamate + NADP+ in the cytoplasm. glutamate synthase (NADPH) (EC 1.4.1.13), encoded by gltB [b3212] and gltD [b3213].